bin26.mdl (vicru93/Community-scale-metabolic-modelling-in-AD): Valine, leucine and isoleucine degradation
Organism: an organism or community that the file does not name
5 reactions and 10 genes.
The model file names no subsystems; reactions are grouped by the subsystem or pathway that their identifiers have in BiGG, VMH, KEGG or MetaCyc, so a group may be only a fragment of its pathway.

reaction | equation | compartment | EC | gene rule | PMID
L-Isoleucine:2-oxoglutarate aminotransferase | 2-Oxoglutarate + L-Isoleucine <=> L-Glutamate + 3MOP | cytosol | 2.6.1.42 | bin26.fa_assembly.RAST.CDS.137_mRNA and bin26.fa_assembly.RAST.CDS.137 | -
L-Valine:2-oxoglutarate aminotransferase | 2-Oxoglutarate + L-Valine <=> L-Glutamate + 3-Methyl-2-oxobutanoate | cytosol | 2.6.1.42, 2.6.1.6 | bin26.fa_assembly.RAST.CDS.137_mRNA and bin26.fa_assembly.RAST.CDS.137 | -
L-Leucine:2-oxoglutarate aminotransferase | 2-Oxoglutarate + L-Leucine <=> L-Glutamate + 4MOP | cytosol | 2.6.1.42, 2.6.1.67, 2.6.1.6 | bin26.fa_assembly.RAST.CDS.137_mRNA and bin26.fa_assembly.RAST.CDS.137 | -
(R)-Methylmalonyl-CoA CoA-carbonylmutase | Succinyl-CoA => L-methylmalonyl-CoA | cytosol | 5.4.99.2 | bin26.fa_assembly.RAST.CDS.1891 and bin26.fa_assembly.RAST.CDS.1927_mRNA and bin26.fa_assembly.RAST.CDS.1891_mRNA and bin26.fa_assembly.RAST.CDS.22_mRNA and bin26.fa_assembly.RAST.CDS.1927 and bin26.fa_assembly.RAST.CDS.22 | -
Methylmalonyl-CoA epimerase | L-methylmalonyl-CoA <=> D-methylmalonyl-CoA | cytosol | 5.1.99.1 | bin26.fa_assembly.RAST.CDS.98 and bin26.fa_assembly.RAST.CDS.98_mRNA | -

Genes: bin26.fa_assembly.RAST.CDS.137_mRNA, bin26.fa_assembly.RAST.CDS.137, bin26.fa_assembly.RAST.CDS.98, bin26.fa_assembly.RAST.CDS.98_mRNA, bin26.fa_assembly.RAST.CDS.1891, bin26.fa_assembly.RAST.CDS.1927_mRNA, bin26.fa_assembly.RAST.CDS.1891_mRNA, bin26.fa_assembly.RAST.CDS.22_mRNA, bin26.fa_assembly.RAST.CDS.1927, bin26.fa_assembly.RAST.CDS.22